One subsystem of AedesFastafaa_SEED_model (natJimenez/eukaryo_methods), a genome-scale metabolic model of an organism or community that the file does not name: 3 reactions.
The model file names no subsystems; reactions are grouped by the subsystem or pathway that their identifiers have in BiGG, VMH, KEGG or MetaCyc, so a group may be only a fragment of its pathway.

reaction | equation | compartment | EC | gene rule | PMID
carbonate hydro lyase carbon dioxide forming | H+ + H2CO3 <-> H2O + CO2 | cytosol_0 | 4.2.1.1 | unknown gene | -
carbonate hydro lyase carbon dioxide forming d0 | H+ + H2CO3 <-> H2O + CO2 | stroma_0 | 4.2.1.1 | unknown gene | -
nitrite NAD plus oxidoreductase | NADH + H+ + Nitrate -> H2O + NAD + Nitrite | cytosol_0 | 1.6.6.1, 1.7.1.1, 1.7.1.2 | unknown gene | -

Subsystem: Nitrogen metabolism